Propanoate metabolism in Bacteroides stercoris
Subsystem of Bifidobacterium stercoris ATCC 43183 (AlGepe/BioDataAnalysis), a genome-scale metabolic model of Bacteroides stercoris. It holds 8 reactions and 10 genes.

reaction | equation | compartment | EC | gene rule | PMID
2-Hydroxybutyrate:NAD+ oxidoreductase | 2-Hydroxybutyrate + NAD+ <=> H+ + 2-Oxobutanoate + NADH | cytosol | 1.1.1.27 | g.239977.CDS.552 | -
2-Oxobutanoate formate lyase | 2-Oxobutanoate + CoA => Formate + Propanoyl-CoA | cytosol | 2.3.1.54 | g.239977.CDS.234 | -
Phosphate acetyltransferase | phosphate + Propanoyl-CoA => CoA + Propanoyl phosphate | cytosol | 2.3.1.8 | g.239977.CDS.789 | -
Propionate kinase | ADP + Propanoyl phosphate <=> ATP + propionate | cytosol | 2.7.2.1 | g.239977.CDS.996 | -
S 2 Methyl 3 oxopropanoyl CoA pyruvate carboxyltransferase | pyruvate + (S)-methylmalonyl-CoA(5-) <=> Oxaloacetate + Propanoyl-CoA | cytosol | - | g.239977.CDS.385 | -
Malonyl CoA pyruvate carboxytransferase | Malonyl-CoA + pyruvate <=> Acetyl-CoA + Oxaloacetate | cytosol | - | g.239977.CDS.385 | -
Acetoacetyl-CoA:acetate CoA-transferase | CoA + ATP + acetoacetate => Acetoacetyl-CoA + AMP + Diphosphate | cytosol | 6.2.1.16 | unknown gene and (g.239977.CDS.1007 or g.239977.CDS.816 or g.239977.CDS.583 or g.239977.CDS.67) | -
3-Oxopropanoate:NADP+ oxidoreductase (decarboxylating, CoA-acetylating) | NADP+ + CoA + 3-oxopropanoate <=> H+ + NADPH + Malonyl-CoA | cytosol | - | g.239977.CDS.1589 | -

Genes: g.239977.CDS.552, g.239977.CDS.1007, g.239977.CDS.816, g.239977.CDS.583, g.239977.CDS.67, g.239977.CDS.385, g.239977.CDS.1589, g.239977.CDS.234, g.239977.CDS.996, g.239977.CDS.789